Pathway: Degradation of aromatic compounds - Embiotoca jacksoni (black perch)
KEGG pathway eja01220
Organism: Embiotoca jacksoni (black perch) (Eukaryotes > Animals > Fishes > other Teleostei)
Projected from a reference pathway through KEGG orthologs, so not all of it need apply to this organism.
Class: Pathway map

Reactions
* epsilon-Caprolactone => 6-Hydroxyhexanoic acid. epsilon-Caprolactone + H2O <=> 6-Hydroxyhexanoic acid (R03751, EC 3.1.1.17). Catalysed by gluconolactonase: rgn (138207121).
* 6-Hydroxyhexanoic acid => Adipate semialdehyde. 6-Hydroxyhexanoic acid + NADP+ <=> Adipate semialdehyde + NADPH + H+ (R05231, EC 1.1.1.2). Catalysed by alcohol dehydrogenase (NADP+): akr1a1a (138191752), akr1a1b (138199077).
* 1-Hydroxymethylnaphthalene => 1-Naphthaldehyde. 1-Hydroxymethylnaphthalene + NAD+ <=> 1-Naphthaldehyde + NADH + H+ (R06917, EC 1.1.1.1). Catalysed by S-(hydroxymethyl)glutathione dehydrogenase / alcohol dehydrogenase: 138211323, 138211489, 138212574, 138212575, 138212577, 138212588.
* (2-Naphthyl)methanol => 2-Naphthaldehyde. (2-Naphthyl)methanol + NAD+ <=> 2-Naphthaldehyde + NADH + H+ (R06927, EC 1.1.1.1). Catalysed by S-(hydroxymethyl)glutathione dehydrogenase / alcohol dehydrogenase: 138211323, 138211489, 138212574, 138212575, 138212577, 138212588.
